Pathway: Lysine biosynthesis - Arthrobacter sp. 7749
KEGG pathway artq00300
Organism: Arthrobacter sp. 7749 (Prokaryotes > Bacteria > Actinomycetota > Arthrobacter)
Genes are placed on KEGG's reference pathway by orthology. The organism may not use every step.
Class: Metabolism > Amino acid metabolism

Lysine biosynthesis, succinyl-DAP pathway, aspartate => lysine (module M00016, complete in this genome):
1) L-Aspartate => 4-Phospho-L-aspartate. ATP + L-Aspartate <=> ADP + 4-Phospho-L-aspartate (R00480, EC 2.7.2.4). Catalysed by aspartate kinase: CGQ24_17780.
2) 4-Phospho-L-aspartate => L-Aspartate 4-semialdehyde. L-Aspartate 4-semialdehyde + Orthophosphate + NADP+ <=> 4-Phospho-L-aspartate + NADPH + H+ (R02291, EC 1.2.1.11). Catalysed by aspartate-semialdehyde dehydrogenase: asd (CGQ24_06390).
3) L-Aspartate 4-semialdehyde => (2S,4S)-4-Hydroxy-2,3,4,5-tetrahydrodipicolinate. L-Aspartate 4-semialdehyde + Pyruvate <=> (2S,4S)-4-Hydroxy-2,3,4,5-tetrahydrodipicolinate + H2O (R10147, EC 4.3.3.7). Catalysed by 4-hydroxy-tetrahydrodipicolinate synthase: CGQ24_03140, CGQ24_04380, dapA (CGQ24_13640).
4) (2S,4S)-4-Hydroxy-2,3,4,5-tetrahydrodipicolinate => 2,3,4,5-Tetrahydrodipicolinate. 2,3,4,5-Tetrahydrodipicolinate + NAD+ + H2O <=> (2S,4S)-4-Hydroxy-2,3,4,5-tetrahydrodipicolinate + NADH + H+ (R04198, EC 1.17.1.8). Catalysed by 4-hydroxy-tetrahydrodipicolinate reductase: CGQ24_13705. Alternatively: 2,3,4,5-Tetrahydrodipicolinate + NADP+ + H2O <=> (2S,4S)-4-Hydroxy-2,3,4,5-tetrahydrodipicolinate + NADPH + H+ (R04199, EC 1.17.1.8). Catalysed by 4-hydroxy-tetrahydrodipicolinate reductase: CGQ24_13705.
5) 2,3,4,5-Tetrahydrodipicolinate => N-Succinyl-2-L-amino-6-oxoheptanedioate. Succinyl-CoA + 2,3,4,5-Tetrahydrodipicolinate + H2O <=> CoA + N-Succinyl-2-L-amino-6-oxoheptanedioate (R04365, EC 2.3.1.117). Catalysed by 2,3,4,5-tetrahydropyridine-2,6-dicarboxylate N-succinyltransferase: dapD (CGQ24_13045).
6) N-Succinyl-2-L-amino-6-oxoheptanedioate <=> N-Succinyl-LL-2,6-diaminoheptanedioate. N-Succinyl-LL-2,6-diaminoheptanedioate + 2-Oxoglutarate <=> N-Succinyl-2-L-amino-6-oxoheptanedioate + L-Glutamate (R04475, EC 2.6.1.17). Catalysed by acetylornithine/N-succinyldiaminopimelate aminotransferase: argD (CGQ24_13335); N-succinyldiaminopimelate aminotransferase: CGQ24_11730.
7) N-Succinyl-LL-2,6-diaminoheptanedioate => LL-2,6-Diaminoheptanedioate. N-Succinyl-LL-2,6-diaminoheptanedioate + H2O <=> Succinate + LL-2,6-Diaminoheptanedioate (R02734, EC 3.5.1.18). Catalysed by succinyl-diaminopimelate desuccinylase: CGQ24_13040.
8) LL-2,6-Diaminoheptanedioate <=> meso-2,6-Diaminoheptanedioate (R02735, EC 5.1.1.7). Catalysed by diaminopimelate epimerase: CGQ24_13540.
9) meso-2,6-Diaminoheptanedioate => L-Lysine. meso-2,6-Diaminoheptanedioate <=> L-Lysine + CO2 (R00451, EC 4.1.1.20). Catalysed by diaminopimelate decarboxylase: lysA (CGQ24_12575), CGQ24_14745.

Further reactions:
- 2-Oxoadipate <=> L-2-Aminoadipate. L-2-Aminoadipate + 2-Oxoglutarate <=> 2-Oxoadipate + L-Glutamate (R01939, EC 2.6.1.39). Catalysed by 2-aminoadipate transaminase: CGQ24_03455.
- meso-2,6-Diaminoheptanedioate => UDP-N-acetylmuramoyl-L-alanyl-gamma-D-glutamyl-meso-2,6-diaminopimelate. ATP + UDP-N-acetylmuramoyl-L-alanyl-D-glutamate + meso-2,6-Diaminoheptanedioate <=> ADP + Orthophosphate + UDP-N-acetylmuramoyl-L-alanyl-gamma-D-glutamyl-meso-2,6-diaminopimelate (R02788, EC 6.3.2.13). Catalysed by UDP-N-acetylmuramoyl-L-alanyl-D-glutamate--2,6-diaminopimelate ligase: CGQ24_07780.
- UDP-N-acetylmuramoyl-L-alanyl-gamma-D-glutamyl-meso-2,6-diaminopimelate => UDP-N-acetylmuramoyl-L-alanyl-D-glutamyl-6-carboxy-L-lysyl-D-alanyl-D-alanine. ATP + UDP-N-acetylmuramoyl-L-alanyl-gamma-D-glutamyl-meso-2,6-diaminopimelate + D-Alanyl-D-alanine <=> ADP + Orthophosphate + UDP-N-acetylmuramoyl-L-alanyl-D-glutamyl-6-carboxy-L-lysyl-D-alanyl-D-alanine (R04617, EC 6.3.2.10). Catalysed by UDP-N-acetylmuramoyl-tripeptide--D-alanyl-D-alanine ligase: CGQ24_07785.
- L-Homoserine <=> L-Aspartate 4-semialdehyde. L-Homoserine + NAD+ <=> L-Aspartate 4-semialdehyde + NADH + H+ (R01773, EC 1.1.1.3). Catalysed by homoserine dehydrogenase: CGQ24_12570.
- L-Homoserine <=> L-Aspartate 4-semialdehyde. L-Homoserine + NADP+ <=> L-Aspartate 4-semialdehyde + NADPH + H+ (R01775, EC 1.1.1.3). Catalysed by homoserine dehydrogenase: CGQ24_12570.

Modules complete in this genome:
- Lysine biosynthesis, succinyl-DAP pathway, aspartate => lysine (M00016)
